Histidine metabolism - Bacillus subtilis subsp. spizizenii W23
KEGG pathway bss00340
Organism: Bacillus subtilis subsp. spizizenii W23 (Prokaryotes > Bacteria > Bacilli > Bacillus)
Projected from a reference pathway through KEGG orthologs, so not all of it need apply to this organism.
Class: Metabolism > Amino acid metabolism

## Histidine biosynthesis, PRPP => histidine (module M00026, complete in this genome)
Step 1: 5-Phospho-alpha-D-ribose 1-diphosphate <=> 1-(5-Phospho-D-ribosyl)-ATP. 1-(5-Phospho-D-ribosyl)-ATP + Diphosphate <=> ATP + 5-Phospho-alpha-D-ribose 1-diphosphate (R01071, EC 2.4.2.17). Catalysed by ATP phosphoribosyltransferase: hisG (BSUW23_17115); ATP phosphoribosyltransferase regulatory subunit: hisZ (BSUW23_17120).
Step 2: 1-(5-Phospho-D-ribosyl)-ATP => Phosphoribosyl-AMP. 1-(5-Phospho-D-ribosyl)-ATP + H2O <=> Phosphoribosyl-AMP + Diphosphate (R04035, EC 3.6.1.31). Catalysed by phosphoribosyl-AMP cyclohydrolase / phosphoribosyl-ATP pyrophosphohydrolase: hisI (BSUW23_17085).
Step 3: Phosphoribosyl-AMP => 5-(5-Phospho-D-ribosylaminoformimino)-1-(5-phosphoribosyl)-imidazole-4-carboxamide. Phosphoribosyl-AMP + H2O <=> 5-(5-Phospho-D-ribosylaminoformimino)-1-(5-phosphoribosyl)-imidazole-4-carboxamide (R04037, EC 3.5.4.19). Catalysed by phosphoribosyl-AMP cyclohydrolase / phosphoribosyl-ATP pyrophosphohydrolase: hisI.
Step 4: 5-(5-Phospho-D-ribosylaminoformimino)-1-(5-phosphoribosyl)-imidazole-4-carboxamide <=> N-(5'-Phospho-D-1'-ribulosylformimino)-5-amino-1-(5''-phospho-D-ribosyl)-4-imidazolecarboxamide (R04640, EC 5.3.1.16). Catalysed by phosphoribosylformimino-5-aminoimidazole carboxamide ribotide isomerase: hisA (BSUW23_17095).
Step 5: N-(5'-Phospho-D-1'-ribulosylformimino)-5-amino-1-(5''-phospho-D-ribosyl)-4-imidazolecarboxamide => D-erythro-1-(Imidazol-4-yl)glycerol 3-phosphate. N-(5'-Phospho-D-1'-ribulosylformimino)-5-amino-1-(5''-phospho-D-ribosyl)-4-imidazolecarboxamide + L-Glutamine <=> D-erythro-1-(Imidazol-4-yl)glycerol 3-phosphate + 1-(5'-Phosphoribosyl)-5-amino-4-imidazolecarboxamide + L-Glutamate (R04558, EC 4.3.2.10). Catalysed by imidazole glycerol-phosphate synthase subunit HisF: hisF (BSUW23_17090); imidazole glycerol-phosphate synthase subunit HisH: hisH (BSUW23_17100).
Step 6: D-erythro-1-(Imidazol-4-yl)glycerol 3-phosphate => 3-(Imidazol-4-yl)-2-oxopropyl phosphate. D-erythro-1-(Imidazol-4-yl)glycerol 3-phosphate <=> 3-(Imidazol-4-yl)-2-oxopropyl phosphate + H2O (R03457, EC 4.2.1.19). Catalysed by imidazoleglycerol-phosphate dehydratase: hisB (BSUW23_17105).
Step 7: 3-(Imidazol-4-yl)-2-oxopropyl phosphate <=> L-Histidinol phosphate. L-Histidinol phosphate + 2-Oxoglutarate <=> 3-(Imidazol-4-yl)-2-oxopropyl phosphate + L-Glutamate (R03243, EC 2.6.1.9). Catalysed by histidinol-phosphate aminotransferase: hisC (BSUW23_11095).
Step 8: L-Histidinol phosphate => L-Histidinol. L-Histidinol phosphate + H2O <=> L-Histidinol + Orthophosphate (R03013, EC 3.1.3.15). Catalysed by histidinol-phosphatase (PHP family): hisJ (BSUW23_14350).
Step 9: L-Histidinol => L-Histidinal. L-Histidinol + NAD+ <=> L-Histidinal + NADH + H+ (R03012, EC 1.1.1.23). Catalysed by histidinol dehydrogenase: hisD (BSUW23_17110).
Step 10: L-Histidinal => L-Histidine. L-Histidinal + H2O + NAD+ <=> L-Histidine + NADH + H+ (R01163, EC 1.1.1.23). Catalysed by histidinol dehydrogenase: hisD.

## Histidine degradation, histidine => N-formiminoglutamate => glutamate (module M00045, complete in this genome)
Step 1: L-Histidine => Urocanate. L-Histidine <=> Urocanate + Ammonia (R01168, EC 4.3.1.3). Catalysed by histidine ammonia-lyase: hutH (BSUW23_19635).
Step 2: Urocanate => 4-Imidazolone-5-propanoate. 4-Imidazolone-5-propanoate <=> Urocanate + H2O (R02914, EC 4.2.1.49). Catalysed by urocanate hydratase: hutJ (BSUW23_19640).
Step 3: 4-Imidazolone-5-propanoate => N-Formimino-L-glutamate. 4-Imidazolone-5-propanoate + H2O <=> N-Formimino-L-glutamate (R02288, EC 3.5.2.7). Catalysed by imidazolonepropionase: hutI (BSUW23_19645).
Step 4: N-Formimino-L-glutamate => N-Formyl-L-glutamate. Reaction R02286. No gene is listed for this step.
Step 5: N-Formyl-L-glutamate => L-Glutamate. Reaction R00525. No gene is listed for this step.
- Alternative to steps 4-5: N-Formimino-L-glutamate => L-Glutamate. N-Formimino-L-glutamate + H2O <=> L-Glutamate + Formamide (R02285, EC 3.5.3.8). Catalysed by formiminoglutamase: hutG (BSUW23_19650).

## Further reactions
- Imidazole-4-acetaldehyde => Imidazole-4-acetate. Imidazole-4-acetaldehyde + NAD+ + H2O <=> Imidazole-4-acetate + NADH + H+ (R04065, EC 1.2.1.3). Catalysed by aldehyde dehydrogenase (NAD+): ywdH (BSUW23_18755), aldX (BSUW23_19900), dhaS (BSUW23_10320), aldY (BSUW23_19270).
- N-Methylhistamine => Methylimidazole acetaldehyde. N-Methylhistamine + H2O + Oxygen <=> Methylimidazole acetaldehyde + Ammonia + Hydrogen peroxide (R04674, EC 1.4.3.4). Catalysed by monoamine oxidase: yobN (BSUW23_10185).

## Modules complete in this genome
- Histidine biosynthesis, PRPP => histidine (M00026)
- Histidine degradation, histidine => N-formiminoglutamate => glutamate (M00045)
